One subsystem of C2R09 (sirno/niche_expansion_data), a genome-scale metabolic model of an organism or community that the file does not name: 16 reactions and 1 gene.
The model file names no subsystems; reactions are grouped by the subsystem or pathway that their identifiers have in BiGG, VMH, KEGG or MetaCyc, so a group may be only a fragment of its pathway.

reaction | equation | compartment | EC | gene rule | PMID
3 Hydroxyacyl ACPCoA Transacylase | (R)-3-Hydroxydodecanoyl-[acyl-carrier protein] + CoA ⇌ Acyl carrier protein + (R)-3-Hydroxydodecanoyl-CoA | cytosol | - | - | -
PHAPC120 | (R)-3-Hydroxydodecanoyl-CoA + Medium-chain length Polyhydroxyalkanoate growing. → CoA + C12:0-Medium-chain length Polyhydroxyalkanoate. | cytosol | - | SEED_fig_6666666_289153_peg_3214 | -
DPHAPC120 | CoA + C12:0-Medium-chain length Polyhydroxyalkanoate. → (R)-3-Hydroxydodecanoyl-CoA + Medium-chain length Polyhydroxyalkanoate growing. | cytosol | - | - | -
R  Hydroxyacyl CoANADP oxidoreductase | 3-Oxododecanoyl-CoA + H+ + NADPH ⇌ NADP+ + (R)-3-Hydroxydodecanoyl-CoA | cytosol | - | - | -
PHAPC100 | (R)-Hydroxydecanoyl-CoA + Medium-chain length Polyhydroxyalkanoate growing. → CoA + C10:0-Medium-chain length Polyhydroxyalkanoate. | cytosol | - | SEED_fig_6666666_289153_peg_3214 | -
DPHAPC100 | CoA + C10:0-Medium-chain length Polyhydroxyalkanoate. → (R)-Hydroxydecanoyl-CoA + Medium-chain length Polyhydroxyalkanoate growing. | cytosol | - | - | -
PHAPC121 | (R)-Hydroxydodecanoyl-5-en-CoA + Medium-chain length Polyhydroxyalkanoate growing. → CoA + C12:1-Medium-chain length Polyhydroxyalkanoate. | cytosol | - | SEED_fig_6666666_289153_peg_3214 | -
DPHAPC121 | CoA + C12:1-Medium-chain length Polyhydroxyalkanoate. → (R)-Hydroxydodecanoyl-5-en-CoA + Medium-chain length Polyhydroxyalkanoate growing. | cytosol | - | - | -
PHAPC140 | (R)-3-hydroxytetradecanoyl-coa + Medium-chain length Polyhydroxyalkanoate growing. → CoA + C14:0-Medium-chain length Polyhydroxyalkanoate. | cytosol | - | SEED_fig_6666666_289153_peg_3214 | -
DPHAPC140 | CoA + C14:0-Medium-chain length Polyhydroxyalkanoate. → (R)-3-hydroxytetradecanoyl-coa + Medium-chain length Polyhydroxyalkanoate growing. | cytosol | - | - | -
PHAPC141 | (R)-3-hydroxy-cis-myristol-7-eoyl-CoA + Medium-chain length Polyhydroxyalkanoate growing. → CoA + C14:1-Medium-chain length Polyhydroxyalkanoate. | cytosol | - | SEED_fig_6666666_289153_peg_3214 | -
DPHAPC141 | CoA + C14:1-Medium-chain length Polyhydroxyalkanoate. → (R)-3-hydroxy-cis-myristol-7-eoyl-CoA + Medium-chain length Polyhydroxyalkanoate growing. | cytosol | - | - | -
PHAPC60 | (R)-Hydroxyhexanoyl-CoA + Medium-chain length Polyhydroxyalkanoate growing. → CoA + C6:0-Medium-chain length Polyhydroxyalkanoate | cytosol | - | SEED_fig_6666666_289153_peg_3214 | -
DPHAPC60 | CoA + C6:0-Medium-chain length Polyhydroxyalkanoate → (R)-Hydroxyhexanoyl-CoA + Medium-chain length Polyhydroxyalkanoate growing. | cytosol | - | - | -
PHAPC80 | (R)-Hydroxyoctanoyl-CoA + Medium-chain length Polyhydroxyalkanoate growing. → CoA + C8:0-Medium-chain length Polyhydroxyalkanoate. | cytosol | - | SEED_fig_6666666_289153_peg_3214 | -
DPHAPC80 | CoA + C8:0-Medium-chain length Polyhydroxyalkanoate. → (R)-Hydroxyoctanoyl-CoA + Medium-chain length Polyhydroxyalkanoate growing. | cytosol | - | - | -

Subsystem: PHAs Metabolism